One subsystem of 525897.5 (emmamglass/ProbioticsAndWomensHealth), a genome-scale metabolic model of Desulfomicrobium baculatum DSM 4028: 22 reactions and 44 genes.
The model file names no subsystems; reactions are grouped by the subsystem or pathway that their identifiers have in BiGG, VMH, KEGG or MetaCyc, so a group may be only a fragment of its pathway.
The model names genes by KEGG entries, such as hahe:ENC22_00830. These are probably homologs, not this organism's own genes.

1. 2-Oxosuccinamate amidohydrolase, EC 3.5.1.-, 3.5.1.3
   2-Oxosuccinamate + H2O <-> NH3 + Oxaloacetate  (cytosol)
   Genes: hahe:ENC22_00830 or hgn:E6W36_08880 or lrs:PX52LOC_00275

2. 2-oxoglutarate-glutamate aminotransferase, EC 2.6.1.1
   2-Oxoglutarate + L-Aspartate <-> Oxaloacetate + L-Glutamate  (cytosol)
   Genes: dba:Dbac_3303 or hdh:G5B40_07730 or dba:Dbac_2987 or dba:Dbac_2014

3. Glutamate-Ammonia Ligase, EC 6.3.1.2
   ATP + NH3 + L-Glutamate -> ADP + Phosphate + L-Glutamine + H+  (cytosol)
   Genes: dba:Dbac_1496 or dba:Dbac_2819

4. GLUN, EC 3.5.1.2, 3.5.1.38, 6.3.5.4
   H2O + L-Glutamine -> NH3 + L-Glutamate  (cytosol)
   Genes: dba:Dbac_0133 or haxi:HAALTHF_04080n or hht:F506_08165 or wij:BWZ20_02265 or dba:Dbac_3211

5. Glutamate Dehydrogenase 2, EC 1.4.1.3, 1.4.1.4
   H2O + NADP + L-Glutamate <-> NADPH + NH3 + 2-Oxoglutarate + H+  (cytosol)
   Genes: dba:Dbac_3443 or dba:Dbac_1640 or dba:Dbac_0617 or dba:Dbac_1371 or dor:Desor_1274 or sacz:AOT14_29160 or dms:E8L03_11935 or dba:Dbac_0597 or dpr:Despr_2778 or sva:SVA_2724

6. GOGAT, EC 1.4.1.13
   NADP + 2 L-Glutamate <-> NADPH + 2-Oxoglutarate + L-Glutamine + H+  (cytosol)
   Genes: dba:Dbac_1640 or dba:Dbac_0617 or dba:Dbac_1371 or dor:Desor_1274 or dms:E8L03_11935 or dba:Dbac_0597 or sva:SVA_2724

7. Gaba Transaminase, EC 2.6.1.19
   GABA + 2-Oxoglutarate <-> 4-Oxobutanoate + L-Glutamate  (cytosol)
   Genes: dba:Dbac_2000

8. (S)-1-Pyrroline-5-Carboxylate:Nadp+ Oxidoreductase, EC 1.5.1.12
   1-Pyrroline-5-carboxylate + 2 H2O + NADP <-> NADPH + L-Glutamate + H+  (cytosol)
   Genes: dba:Dbac_3209

9. 1-Pyrroline-5-Carboxylate Dehydrogenase, EC 1.5.1.12
   2 H2O + NAD + 1-Pyrroline-5-carboxylate <-> NADH + L-Glutamate + H+  (cytosol)
   Genes: dba:Dbac_3209

10. ALT, EC 2.6.1.2
   2-Oxoglutarate + L-Alanine <-> Pyruvate + L-Glutamate  (cytosol)
   Genes: dba:Dbac_1384 or lhk:LHK_02491

11. L-Alanine:NAD+ oxidoreductase (deaminating), EC 1.4.1.1
   H2O + NAD + L-Alanine <-> NADH + NH3 + Pyruvate + H+  (cytosol)
   Genes: dba:Dbac_3071 or thac:CSC3H3_14595

12. Alanine--Glyoxylate Aminotransferase, EC 2.6.1.44
   L-Alanine + Glyoxalate <-> Pyruvate + Glycine  (cytosol)
   Genes: say:TPY_2944

13. Glucosamine--Fructose-6-Phosphate Aminotransferase (Isomerizing), EC 2.6.1.16
   L-Glutamine + D-fructose-6-phosphate <-> L-Glutamate + D-Glucosamine phosphate  (cytosol)
   Genes: dba:Dbac_2833

14. Succinate-Semialdehyde Dehydrogenase (Nad(P)+), EC 1.2.1.16, 1.2.1.79
   H2O + NADP + 4-Oxobutanoate <-> NADPH + Succinate + 2 H+  (cytosol)
   Genes: dba:Dbac_2142

15. Succinate-semialdehyde dehydrogenase, EC 1.2.1.16, 1.2.1.24
   H2O + NAD + 4-Oxobutanoate <-> NADH + Succinate + 2 H+  (cytosol)
   Genes: dba:Dbac_2142

16. 2-Oxoglutaramate amidohydrolase, EC 3.5.1.-, 3.5.1.111, 3.5.1.3
   2-Oxoglutaramate + H2O <-> NH3 + 2-Oxoglutarate  (cytosol)
   Genes: hahe:ENC22_00830 or hgn:E6W36_08880 or lrs:PX52LOC_00275

17. AS, EC 6.3.5.4
   H2O + ATP + L-Aspartate + L-Glutamine -> L-Asparagine + PPi + AMP + L-Glutamate + 2 H+  (cytosol)
   Genes: dba:Dbac_2388 or dba:Dbac_0125 or pmi:PMT9312_1324 or dba:Dbac_3261

18. ASNN, EC 3.5.1.1, 3.5.1.38
   H2O + L-Asparagine -> NH3 + L-Aspartate  (cytosol)
   Genes: dba:Dbac_3330 or hht:F506_08165

19. L-Aspartate ammonia-lyase, EC 3.5.1.38, 4.3.1.1
   L-Aspartate <-> Fumarate + NH3  (cytosol)
   Genes: dba:Dbac_3455

20. 2-(Nomega-L-arginino)succinate arginine-lyase (fumarate-forming), EC 4.3.2.1
   L-Argininosuccinate <-> L-Arginine + Fumarate  (cytosol)
   Genes: hmr:Hipma_0862 or cbol:CGC65_22565 or dba:Dbac_0248

21. ARGSS, EC 6.3.4.5
   ATP + L-Aspartate + Citrulline -> L-Argininosuccinate + PPi + AMP + 2 H+  (cytosol)
   Genes: dba:Dbac_0247

22. L-ASPARTATE-OXIDASE-RXN, EC 1.4.3.16, 1.4.3.2
   H2O + O2 + L-Aspartate -> NH3 + H2O2 + Oxaloacetate  (cytosol)
   Genes: dba:Dbac_0686

Subsystem: Alanine, aspartate and glutamate metabolism